Lactose and Galactose Uptake and Utilization in Vibrio cholerae O1 biovar El Tor str. N16961
Subsystem of Vibrio_cholerae_O1_biovar_eltor_str._N16961_SEED_model (yw595/SEED), a genome-scale metabolic model of Vibrio cholerae O1 biovar El Tor str. N16961. It holds 4 reactions and 5 genes.

reaction | equation | compartment | EC | gene rule | PMID
rxn00816: Lactose galactohydrolase | H2O + LACT <-> D-Glucose + Galactose | cytosol | 3.2.1.23 | peg.3914 and peg.3915 | -
rxn01171: alpha-D-Glucose 1-epimerase | D-Glucose <-> beta-D-Glucose | cytosol | 5.1.3.3 | peg.1575 | -
rxn00808: ATP:D-galactose 1-phosphotransferase | ATP + Galactose <-> ADP + D-Galactose 1-phosphate | cytosol | 2.7.1.6 | peg.4188 | -
rxn00355: UTP:alpha-D-hexose-1-phosphate uridylyltransferase | UTP + D-Galactose 1-phosphate <-> PPi + UDP-galactose | cytosol | 2.7.7.10 | peg.1577 | -

Genes: peg.3914, peg.3915, peg.1577, peg.1575, peg.4188